Cholesterol metabolism in an organism or community that the file does not name
Subsystem of iEcan (maureencarey/paradigm), a genome-scale metabolic model of an organism or community that the file does not name. It holds 3 reactions.
The model file names no subsystems; reactions are grouped by the subsystem or pathway that their identifiers have in BiGG, VMH, KEGG or MetaCyc, so a group may be only a fragment of its pathway.

- Farnesyl diphosphate + Isopentenyl diphosphate => Geranylgeranyl diphosphate + Diphosphate in the cytoplasm. Farnesyltranstransferase (EC 2.5.1.29), no gene assigned.
- 5alpha-cholest-8-en-3beta-ol => 5alpha-Cholest-7-en-3beta-ol in the cytoplasm. 5alpha-cholest-7-en-3beta-ol delta7-delta8-isomerase (EC 5.3.3.5), no gene assigned.
- Zymosterol => 5alpha-Cholesta-7,24-dien-3beta-ol in the cytoplasm. Delta8,24-cholestadien-3beta-ol delta7-delta8-isomerase (EC 5.3.3.5), no gene assigned.